One subsystem of 2702.153 (emmamglass/Gardnerella_Pangenome), a genome-scale metabolic model of Gardnerella vaginalis: 17 reactions and 17 genes.
The model file names no subsystems; reactions are grouped by the subsystem or pathway that their identifiers have in BiGG, VMH, KEGG or MetaCyc, so a group may be only a fragment of its pathway.
The model names genes by KEGG entries, such as gva:HMPREF0424_0584. These are probably homologs, not this organism's own genes.

reaction | equation | compartment | EC | gene rule | PMID
(R)-2-hydroxyacid:NAD+ oxidoreductase | (2R)-3-Sulfolactate + NAD ⇌ 3-Sulfopyruvate + NADH + H+ | cytosol | 1.1.1.272, 1.1.1.337 | gva:HMPREF0424_0584 | -
L-Cysteate:2-oxoglutarate aminotransferase | L-Cysteate + 2-Oxoglutarate ⇌ L-Glutamate + 3-Sulfopyruvate | cytosol | 2.6.1.1 | gva:HMPREF0424_1220 | -
3-Sulfino-L-Alanine:2-Oxoglutarate Aminotransferase | 3-Sulfinoalanine + 2-Oxoglutarate ⇌ 3-Sulfinopyruvate + L-Glutamate | cytosol | 2.6.1.1 | gva:HMPREF0424_1220 | -
CGT | Mercaptopyruvate + L-Glutamate ⇌ 2-Oxoglutarate + L-Cysteine | cytosol | 2.6.1.1, 2.6.1.3 | gva:HMPREF0424_1220 | -
Serine Acetyltransferase | Acetyl-CoA + L-Serine ⇌ O-Acetyl-L-serine + CoA | cytosol | 2.3.1.30 | mpl:Mpal_1220 | -
Cysteine Synthase | H2S + O-Acetyl-L-serine → Acetate + L-Cysteine | cytosol | 2.5.1.47, 2.5.1.65 | pfla:Pflav_073950 | -
Homoserine O-Succinyltransferase | Succinyl-CoA + L-Homoserine → O-Succinyl-L-homoserine + CoA | cytosol | 2.3.1.46 | gva:HMPREF0424_0141 | -
Acetyl-CoA:L-homoserine O-acetyltransferase | Acetyl-CoA + L-Homoserine → O-Acetyl-L-homoserine + CoA | cytosol | 2.3.1.31 | gva:HMPREF0424_0141 | -
O-Acetyl-L-Homoserine:Hydrogen Sulfide S-(3-Amino-3-Carboxypropyl)Transferase | H2S + O-Acetyl-L-homoserine → Acetate + Homocysteine | cytosol | 2.5.1.49, 4.2.99.10 | gva:HMPREF0424_0640 | -
5-Methyltetrahydropteroyltriglutamate---Homocysteine S-Methyltransferase | Homocysteine + 5-Methyltetrahydropteroyltri-L-glutamate → Tetrahydropteroyltri-L-glutamate + L-Methionine | cytosol | 2.1.1.14 | gva:HMPREF0424_0934 | -
Methionine Adenosyltransferase | H2O + ATP + L-Methionine → Phosphate + PPi + S-Adenosyl-L-methionine + H+ | cytosol | 2.5.1.6 | gvg:HMPREF0421_20762 or geq:CG018_04705 or absi:A9CBEGH2_04770 | -
DNA (cytosine-5-)-methyltransferase | DNA cytosine + S-Adenosyl-L-methionine ⇌ DNA 5-methylcytosine + S-Adenosyl-homocysteine + H+ | cytosol | 2.1.1.37 | rch:RUM_11950 or ank:AnaeK_3948 or blau:DQQ01_14690 or mani:DP067_03585 | -
S-Adenosyl-L-homocysteine homocysteinylribohydrolase | H2O + S-Adenosyl-homocysteine ⇌ S-Ribosylhomocysteine + Adenine | cytosol | 3.2.2.9 | gva:HMPREF0424_0220 | -
5'-methylthioadenosine nucleosidase | 5-Methylthioadenosine + H2O ⇌ 5-Methylthio-D-ribose + Adenine | cytosol | 3.2.2.16, 3.2.2.9 | gva:HMPREF0424_0220 | -
ADENOSYLHOMOCYSTEINASE-RXN | H2O + S-Adenosyl-homocysteine ⇌ Homocysteine + Adenosine | cytosol | 3.3.1.1 | - | -
5-Methyltetrahydrofolate:L-homocysteine S-methyltransferase | Homocysteine + 5-Methyltetrahydrofolate ⇌ L-Methionine + Tetrahydrofolate | cytosol | 2.1.1.13 | daa:AKL17_2636 | -
L-Serine hydro-lyase (deaminating) | L-Serine ⇌ Dehydroalanine + H2O | cytosol | 4.3.1.17 | gva:HMPREF0424_0569 | -

Subsystem: Cysteine and methionine metabolism